Shigella flexneri 2a str. 301_GCF_000006925.2.seed (wupeng1998/PEAR): Lysine degradation
Organism: Shigella flexneri 2a str. 301
7 reactions and 6 genes.
The model file names no subsystems; reactions are grouped by the subsystem or pathway that their identifiers have in BiGG, VMH, KEGG or MetaCyc, so a group may be only a fragment of its pathway.

1. L-lysine carboxy-lyase (cadaverine-forming) (rxn00322_c0), EC 4.1.1.18
   L-Lysine + H+ -> CO2 + Cadaverine  (cytosol)
   Genes: ldcC

2. L-lysine,NADPH:oxygen oxidoreductase (6-hydroxylating) (rxn00311_c0), EC 1.14.13.59
   NADPH + O2 + L-Lysine -> H2O + NADP + N6-Hydroxy-L-lysine  (cytosol)
   Genes: iucD or iucD

3. Acetyl-CoA:N6-hydroxy-L-lysine 6-acetyltransferase (rxn02266_c0), EC 2.3.1.102
   Acetyl-CoA + N6-Hydroxy-L-lysine -> CoA + N6-Acetyl-N6-hydroxylysine  (cytosol)
   Genes: iucB or iucB

4. N2-citryl-N6-acetyl-N6-hydroxy-L-lysine:N6-acetyl-N6-hydroxy-L-lysine ligase (AMP-forming) (rxn40000_c0), EC 6.3.2.39
   ATP + N6-Acetyl-N6-hydroxylysine + 2-[2-({(1S)-5-[acetyl(hydroxy)amino]-1-carboxylatopentyl}amino)-2-oxoethyl]-2-hydroxysuccinate <-> PPi + AMP + 2 H+ + Aerobactin  (cytosol)
   Genes: iucC

5. citrate:N6-acetyl-N6-hydroxy-L-lysine ligase (AMP-forming) (rxn39999_c0), EC 6.3.2.38
   ATP + Citrate + N6-Acetyl-N6-hydroxylysine <-> PPi + AMP + 2 H+ + 2-[2-({(1S)-5-[acetyl(hydroxy)amino]-1-carboxylatopentyl}amino)-2-oxoethyl]-2-hydroxysuccinate  (cytosol)
   Genes: iucA

6. L-Lysine 2,3-aminomutase (rxn00321_c0), EC 5.4.3.2
   L-Lysine <-> L-beta-Lysine  (cytosol)
   Genes: yjeK

7. 6-Amino-2-oxohexanoate cyclation (rxn02916_c0)
   2-Oxo-6-aminocaproate -> H2O + H+ + delta1-Piperideine-2-carboxylate  (cytosol)